One subsystem of AGORA2 Enterococcus faecalis TX2141, a genome-scale metabolic model of Enterococcus faecalis TX2141, version 2.01: 78 reactions and 56 genes.

1. 2,3-Cyclic UMP 3-nucleotidohydrolase, EC 3.1.4.16
   2,3-cyclic UMP(1-) + H2O => 3-UMP(2-) + H+  (cytosol)
   Genes: WP_002380858.1 or HMPREF9495_RS07315 or HMPREF9495_RS18180

2. 2,3-Cyclic CMP 3-nucleotidohydrolase, EC 3.1.4.16
   2,3-Cyclic CMP + H2O => 3-cmp + H+  (cytosol)
   Genes: HMPREF9495_RS07315 or WP_002380858.1 or HMPREF9495_RS18180

3. 2,3-Cyclic AMP 3-nucleotidohydrolase, EC 3.1.4.16
   2,3-Cyclic AMP + H2O => 3-AMP(2-) + H+  (cytosol)
   Genes: HMPREF9495_RS18180 or WP_002380858.1 or HMPREF9495_RS07315

4. 2,3-Cyclic GMP 3-nucleotidohydrolase, EC 3.1.4.16
   2,3-Cyclic GMP + H2O => 3-GMP + H+  (cytosol)
   Genes: WP_002380858.1 or HMPREF9495_RS07315 or HMPREF9495_RS18180

5. Adenylate Kinase, EC 2.7.4.3
   AMP + ATP <=> 2 ADP  (cytosol)
   Genes: 749492.3.778_17.peg

6. Adentylate Kinase (GTP), EC 2.7.4.10, 2.7.4.4
   AMP + GTP <=> ADP + GDP  (cytosol)
   Genes: 749492.3.778_17.peg

7. Adenylate Cyclase, EC 4.6.1.1
   ATP => 3,5-cyclic AMP(1-) + Diphosphate  (cytosol)
   Genes: HMPREF9495_RS15225 or HMPREF9495_RS15225

8. 3, 5-Cyclic-Nucleotide Phosphodiesterase, EC 3.1.4.17, 3.1.4.53
   3,5-cyclic AMP(1-) + H2O => AMP + H+  (cytosol)
   Genes: HMPREF9495_RS08805

9. ADPribose Diphosphatase, EC 3.6.1.13
   ADPribose + H2O => AMP + 2 H+ + alpha-D-Ribose 5-phosphate  (cytosol)
   Genes: WP_002356449.1 or HMPREF9495_RS15105

10. 3, 5-Bisphosphate Nucleotidase, EC 3.1.3.7, 3.1.3.97
   H2O + adenosine 3,5-bismonophosphate(4-) => AMP + phosphate  (cytosol)

11. 3,5-Cyclic-nucleotide 5-nucleotidohydrolase
   3,5-Cyclic nucleotide + H2O <=> Nucleoside 5-phosphate  (cytosol)
   Genes: HMPREF9495_RS08805

12. ATPcytidine 5-Phosphotransferase, EC 2.7.1.213, 2.7.1.48
   ATP + Cytidine => ADP + CMP + H+  (cytosol)
   Genes: HMPREF9495_RS08335 or WP_002355702.1

13. cytidine kinase (GTP), EC 2.7.1.213, 2.7.1.48
   Cytidine + GTP => CMP + GDP + H+  (cytosol)
   Genes: HMPREF9495_RS08335 or WP_002355702.1

14. Cytidylate Kinase (CMP), EC 2.7.4.14, 2.7.4.25
   ATP + CMP <=> ADP + CDP  (cytosol)
   Genes: HMPREF9495_RS11880 or WP_002357612.1

15. adenylate kinase (CTP)
   AMP + CTP <=> ADP + CDP  (cytosol)
   Genes: 749492.3.778_17.peg

16. Nucleoside-Diphosphate Kinase (ATP:CDP), EC 2.7.4.6
   ATP + CDP <=> ADP + CTP  (cytosol)
   Genes: HMPREF9495_RS10835 or WP_002381321.1

17. ribonucleoside-triphosphate reductase (CTP), EC 1.17.4.2
   CTP + Reduced thioredoxin => dCTP + H2O + Oxidized thioredoxin  (cytosol)
   Genes: HMPREF9495_RS14840

18. adenylate kinase (dCTP)
   AMP + dCTP <=> ADP + dCDP  (cytosol)
   Genes: 749492.3.778_17.peg

19. Cytidylate Kinase (dCMP), EC 2.7.4.13, 2.7.4.14, 2.7.4.25
   ATP + dCMP <=> ADP + dCDP  (cytosol)
   Genes: WP_002357612.1 or HMPREF9495_RS11880

20. Nucleoside-Diphosphate Kinase (ATP:dCDP), EC 2.7.4.6
   ATP + dCDP <=> ADP + dCTP  (cytosol)
   Genes: HMPREF9495_RS10835 or WP_002381321.1

21. Ribonucleoside-Diphosphate Reductase (CDP), EC 1.17.4.1
   CDP + Reduced thioredoxin => dCDP + H2O + Oxidized thioredoxin  (cytosol)
   Genes: (HMPREF9495_RS14360 or HMPREF9495_RS12180) and HMPREF9495_RS14370 and HMPREF9495_RS14365

22. Deoxyuridine Kinase (ATP:Deoxyuridine), EC 2.7.1.145, 2.7.1.21
   ATP + Deoxyuridine => ADP + dUMP + H+  (cytosol)
   Genes: HMPREF9495_RS15760 or WP_002356618.1

23. Thymidylate Synthase, EC 2.1.1.45
   dUMP + 5,10-Methylenetetrahydrofolate => 7,8-Dihydrofolate + dTMP  (cytosol)
   Genes: 749492.3.998_20.peg

24. DTMP Kinase, EC 2.7.4.12, 2.7.4.13, 2.7.4.9
   ATP + dTMP => ADP + dTDP  (cytosol)
   Genes: HMPREF9495_RS14790 or WP_002362492.1

25. adenylate kinase (dTTP)
   AMP + dTTP <=> ADP + dTDP  (cytosol)
   Genes: 749492.3.778_17.peg

26. Nucleoside-Diphosphate Kinase (ATP:dTDP), EC 2.7.4.6
   ATP + dTDP <=> ADP + dTTP  (cytosol)
   Genes: HMPREF9495_RS10835 or WP_002381321.1

27. ATP:dUMP Phosphotransferase, EC 3.2.1.18
   ATP + dUMP <=> ADP + dUDP  (cytosol)
   Genes: (WP_002354915.1 or HMPREF9495_RS13545 or WP_002367148.1 or HMPREF9495_RS15570) or WP_002362492.1

28. adenylate kinase (dUTP)
   AMP + dUTP <=> ADP + dUDP  (cytosol)
   Genes: 749492.3.778_17.peg

29. Nucleoside-Diphosphate Kinase (ATP:dUDP), EC 2.7.4.6
   ATP + dUDP <=> ADP + dUTP  (cytosol)
   Genes: HMPREF9495_RS10835 or WP_002381321.1

30. Deoxyuridine Phosphorylase, EC 2.4.2.1, 2.4.2.2, 2.4.2.3, 2.4.2.4
   Deoxyuridine + phosphate <=> 2-Deoxy-D-ribose 1-phosphate + uracil  (cytosol)
   Genes: (HMPREF9495_RS17825 or HMPREF9495_RS17820) or (HMPREF9495_RS17875 or WP_002356165.1) or (WP_002359338.1 or WP_002356180.1)

31. Inosine hydrolase, EC 3.2.2.8
   H2O + Inosine => Hypoxanthine + D-ribose  (cytosol)
   Genes: WP_002376589.1 or HMPREF9495_RS16635

32. hypoxanthine dehydrogenase, EC 1.17.1.4
   H2O + Hypoxanthine + NAD+ => H+ + NADH + Xanthine  (cytosol)
   Genes: HMPREF9495_RS15690 or HMPREF9495_RS15690

33. Purine-Nucleoside Phosphorylase (Xanthosine), EC 2.4.2.-, 2.4.2.1
   phosphate + xanthosine <=> alpha-D-Ribose 1-phosphate + Xanthine  (cytosol)
   Genes: (HMPREF9495_RS17820 or HMPREF9495_RS17825) or (WP_002359338.1 or WP_002356180.1)

34. Purine-Nucleoside Phosphorylase (Adenosine), EC 2.4.2.1
   Adenosine + phosphate <=> Adenine + alpha-D-Ribose 1-phosphate  (cytosol)
   Genes: (HMPREF9495_RS17820 or HMPREF9495_RS17825) or (WP_002359338.1 or WP_002356180.1)

35. adenine deaminase, EC 3.5.4.2
   Adenine + H2O + H+ => Hypoxanthine + Ammonium  (cytosol)
   Genes: HMPREF9495_RS05945 or WP_002409413.1

36. Nucleoside-Diphosphate Kinase (ATP:GDP), EC 2.7.4.6
   ATP + GDP <=> ADP + GTP  (cytosol)
   Genes: HMPREF9495_RS10835 or WP_002381321.1

37. Nucleoside-Diphosphate Kinase (ATP:DIDP), EC 2.7.4.6
   ATP + dIDP <=> ADP + dITP(4-)  (cytosol)
   Genes: WP_002381321.1

38. Nucleoside-Diphosphate Kinase (ATP:UDP), EC 2.7.4.6
   ATP + UDP <=> ADP + UTP  (cytosol)
   Genes: 749492.3.1435_16.peg

39. CTP Synthase (NH3), EC 6.3.4.2
   ATP + Ammonium + UTP => ADP + CTP + 2 H+ + phosphate  (cytosol)
   Genes: HMPREF9495_RS11290

40. UTPcytidine 5-phosphotransferase, EC 2.7.1.48
   Cytidine + UTP => CMP + H+ + UDP  (cytosol)
   Genes: HMPREF9495_RS08335 or WP_002355702.1

41. ribonucleoside-triphosphate reductase (UTP), EC 1.17.4.2
   Reduced thioredoxin + UTP => dUTP + H2O + Oxidized thioredoxin  (cytosol)
   Genes: HMPREF9495_RS14840

42. Uridine triphosphate:AMP phosphotransferase, EC 2.7.4.10
   AMP + UTP <=> ADP + UDP  (cytosol)
   Genes: 749492.3.778_17.peg

43. ATP:nucleoside-phosphate phosphotransferase
   ATP + Nucleoside phosphate <=> ADP + Nucleoside diphosphate  (cytosol)
   Genes: HMPREF9495_RS13545 or WP_002367148.1 or HMPREF9495_RS15570 or WP_002354915.1

44. 5-Nucleotidase (AMP), EC 3.1.3.5
   AMP + H2O => Adenosine + phosphate  (cytosol)
   Genes: WP_002411004.1 or HMPREF9495_RS18180

45. Adenosine Kinase, EC 2.7.1.20, 2.7.1.74
   Adenosine + ATP => ADP + AMP + H+  (cytosol)
   Genes: WP_002358808.1 or HMPREF9495_RS08435

46. 3, 5-Cyclic-Nucleotide Phosphodiesterase, EC 3.1.4.17, 3.1.4.35
   3,5-cyclic GMP(1-) + H2O => GMP + H+  (cytosol)
   Genes: HMPREF9495_RS08805

47. Guanylate Kinase (GMP:ATP), EC 2.7.4.8
   ATP + GMP <=> ADP + GDP  (cytosol)
   Genes: (WP_002354915.1 or WP_002367148.1 or HMPREF9495_RS13545 or HMPREF9495_RS15570) or (HMPREF9495_RS15570 or HMPREF9495_RS13545 or WP_002367148.1 or WP_002354915.1)

48. guanylate kinase (GMPdATP), EC 2.7.4.8
   dATP + GMP <=> dADP + GDP  (cytosol)
   Genes: WP_002367148.1 or HMPREF9495_RS13545 or HMPREF9495_RS15570 or WP_002354915.1

49. adenylate kinase (dATP)
   AMP + dATP <=> ADP + dADP  (cytosol)
   Genes: 749492.3.778_17.peg

50. Nucleoside-Diphosphate Kinase (ATP:dADP), EC 2.7.4.6
   ATP + dADP <=> ADP + dATP  (cytosol)
   Genes: HMPREF9495_RS10835 or WP_002381321.1

51. ATP:AMP Phosphotransferase Ec:2.7.4.11
   ATP + dAMP(2-) <=> ADP + dADP  (cytosol)
   Genes: WP_002356223.1 or HMPREF9495_RS07565

52. GMP Reductase, EC 1.7.1.7
   GMP + 2 H+ + NADPH => IMP + NADP+ + Ammonium  (cytosol)
   Genes: 749492.3.1327.peg

53. Adenylosuccinate Synthase, EC 6.3.4.4
   L-aspartate + GTP + IMP => N6-(1,2-Dicarboxyethyl)-AMP + GDP + 2 H+ + phosphate  (cytosol)
   Genes: 749492.3.2481.peg

54. IMP Dehydrogenase, EC 1.1.1.205
   H2O + IMP + NAD+ => H+ + NADH + Xanthosine 5-phosphate  (cytosol)
   Genes: 749492.3.2597_19.peg or 749492.3.2822_19.peg

55. GMP Synthase, EC 6.3.5.2
   ATP + L-glutamine + H2O + Xanthosine 5-phosphate => AMP + L-glutamate + GMP + 2 H+ + Diphosphate  (cytosol)
   Genes: 749492.3.2533_17.peg

56. 5-Nucleotidase (GMP), EC 3.1.3.5
   GMP + H2O => Guanosine + phosphate  (cytosol)
   Genes: HMPREF9495_RS18180 or WP_002411004.1

57. Guanosine ribohydrolase, EC 3.2.2.1
   Guanosine + H2O => Guanine + D-ribose  (cytosol)
   Genes: HMPREF9495_RS16635 or WP_002376589.1

58. 5-Nucleotidase (XMP), EC 3.1.3.5
   H2O + Xanthosine 5-phosphate => phosphate + xanthosine  (cytosol)
   Genes: HMPREF9495_RS18180 or WP_002411004.1

59. Xanthosine hydrolase, EC 3.2.2.8
   H2O + xanthosine => D-ribose + Xanthine  (cytosol)
   Genes: HMPREF9495_RS16635 or WP_002376589.1

60. Ribonucleoside-Diphosphate Reductase (ADP), EC 1.17.4.1
   ADP + Reduced thioredoxin => dADP + H2O + Oxidized thioredoxin  (cytosol)
   Genes: (HMPREF9495_RS14360 or HMPREF9495_RS12180) and HMPREF9495_RS14370 and HMPREF9495_RS14365

61. Ribonucleoside-Diphosphate Reductase (GDP), EC 1.17.4.1
   GDP + Reduced thioredoxin => dGDP + H2O + Oxidized thioredoxin  (cytosol)
   Genes: HMPREF9495_RS14365 and HMPREF9495_RS14370 and (HMPREF9495_RS12180 or HMPREF9495_RS14360)

62. adenylate kinase (dGTP)
   AMP + dGTP <=> ADP + dGDP  (cytosol)
   Genes: 749492.3.778_17.peg

63. Deoxyguanylate Kinase (dGMP:ATP), EC 2.7.4.12, 2.7.4.13, 2.7.4.8
   ATP + dGMP <=> ADP + dGDP  (cytosol)
   Genes: (HMPREF9495_RS13545 or WP_002367148.1 or HMPREF9495_RS15570 or WP_002354915.1) or (WP_002354915.1 or HMPREF9495_RS13545 or WP_002367148.1 or HMPREF9495_RS15570)

64. Nucleoside-Diphosphate Kinase (ATP:dGDP), EC 2.7.4.6
   ATP + dGDP <=> ADP + dGTP  (cytosol)
   Genes: HMPREF9495_RS10835 or WP_002381321.1

65. Nucleoside triphosphate tripolyhydrolase, EC 3.1.5.1
   dGTP + H2O => Deoxyguanosine + triphosphate(5-)  (cytosol)
   Genes: WP_002400674.1

66. ATP:Deoxyguanosine 5-Phosphotransferase, EC 2.7.1.113
   ATP + Deoxyguanosine => ADP + dGMP + H+  (cytosol)
   Genes: ((HMPREF9495_RS07990 or WP_002355594.1) and HMPREF9495_RS07990) or HMPREF9495_RS07990

67. 5-Nucleotidase (dGMP), EC 3.1.3.5, 3.1.3.89
   dGMP + H2O => Deoxyguanosine + phosphate  (cytosol)
   Genes: HMPREF9495_RS18180 or WP_002411004.1

68. adenylate kinase (Inorganic triphosphate), EC 2.7.4.3
   AMP + triphosphate(5-) <=> ADP + Diphosphate  (cytosol)
   Genes: HMPREF9495_RS07565 or WP_002356223.1

69. Ribonucleoside-Diphosphate Reductase (UDP), EC 1.17.4.1
   Reduced thioredoxin + UDP => dUDP + H2O + Oxidized thioredoxin  (cytosol)
   Genes: (HMPREF9495_RS12180 or HMPREF9495_RS14360) and HMPREF9495_RS14370 and HMPREF9495_RS14365

70. ribonucleoside-triphosphate reductase (ATP), EC 1.17.4.2
   ATP + Reduced thioredoxin => dATP + H2O + Oxidized thioredoxin  (cytosol)
   Genes: HMPREF9495_RS14840

71. ribonucleoside-triphosphate reductase (GTP), EC 1.17.4.2
   GTP + Reduced thioredoxin => dGTP + H2O + Oxidized thioredoxin  (cytosol)
   Genes: HMPREF9495_RS14840

72. Thymidine Kinase (ATP:Thymidine), EC 2.7.1.145, 2.7.1.21
   ATP + Thymidine => ADP + dTMP + H+  (cytosol)
   Genes: WP_002356618.1 or HMPREF9495_RS15760

73. UMP Kinase, EC 2.7.4.14, 2.7.4.22, 2.7.4.4
   ATP + UMP <=> ADP + UDP  (cytosol)
   Genes: (HMPREF9495_RS07565 or WP_002356223.1) or (WP_002354915.1 or HMPREF9495_RS13545 or WP_002367148.1 or HMPREF9495_RS15570)

74. ITPcytidine 5-phosphotransferase, EC 2.7.4.14
   Cytidine + ITP(3-) => CMP + H+ + IDP(3-)  (cytosol)
   Genes: HMPREF9495_RS11880 or WP_002357612.1

75. Nucleoside-Diphosphate Kinase (ATP:IDP), EC 2.7.4.6
   ATP + IDP(3-) <=> ADP + ITP(3-)  (cytosol)
   Genes: HMPREF9495_RS10835 or WP_002381321.1

76. Deoxyadenosine Deaminase, EC 3.5.4.4
   2-deoxyadenosine + H2O + H+ => Deoxyinosine + Ammonium  (cytosol)
   Genes: WP_002356163.1 or HMPREF9495_RS17885

77. Deoxyadenosine Kinase, EC 2.7.1.145, 2.7.1.74, 2.7.1.76
   ATP + 2-deoxyadenosine => ADP + dAMP(2-) + H+  (cytosol)
   Genes: HMPREF9495_RS07990 and (HMPREF9495_RS07990 or WP_002355594.1)

78. 5-Nucleotidase (dAMP), EC 3.1.3.5, 3.1.3.89
   dAMP(2-) + H2O => 2-deoxyadenosine + phosphate  (cytosol)
   Genes: WP_002411004.1 or HMPREF9495_RS18180

Genes: WP_002380858.1, HMPREF9495_RS07315, HMPREF9495_RS18180, HMPREF9495_RS05945, WP_002409413.1, 749492.3.778_17.peg, HMPREF9495_RS07565, WP_002356223.1, HMPREF9495_RS15225, WP_002358808.1, HMPREF9495_RS08435, WP_002356449.1, HMPREF9495_RS15105, 749492.3.2481.peg, HMPREF9495_RS08805, HMPREF9495_RS11290, HMPREF9495_RS08335, WP_002355702.1, HMPREF9495_RS11880, WP_002357612.1, WP_002356163.1, HMPREF9495_RS17885, HMPREF9495_RS07990, WP_002355594.1, HMPREF9495_RS13545, WP_002367148.1, HMPREF9495_RS15570, WP_002354915.1, HMPREF9495_RS14790, WP_002362492.1, HMPREF9495_RS15760, WP_002356618.1, HMPREF9495_RS17825, HMPREF9495_RS17820, HMPREF9495_RS17875, WP_002356165.1, WP_002359338.1, WP_002356180.1, 749492.3.1327.peg, 749492.3.2533_17.peg, HMPREF9495_RS16635, WP_002376589.1, HMPREF9495_RS15690, 749492.3.2597_19.peg, 749492.3.2822_19.peg, HMPREF9495_RS10835, WP_002381321.1, 749492.3.1435_16.peg, WP_002411004.1, WP_002400674.1, HMPREF9495_RS14360, HMPREF9495_RS12180, HMPREF9495_RS14370, HMPREF9495_RS14365, HMPREF9495_RS14840, 749492.3.998_20.peg

Subsystem: Nucleotide interconversion